One subsystem of EMBL GEMs Prevotella buccae ATCC 33574, a genome-scale metabolic model of Prevotella buccae ATCC 33574: 4 reactions and 2 genes.
The model file names no subsystems; reactions are grouped by the subsystem or pathway that their identifiers have in BiGG, VMH, KEGG or MetaCyc, so a group may be only a fragment of its pathway.

1. 2-oxoglutarate synthase (rev), EC 1.2.7.3
   2-Oxoglutarate + CoA + H+ + Oxidized ferredoxin → CO2 + Succinyl-CoA + Reduced ferredoxin  (cytosol)

2. Pyruvate carboxylase, EC 6.4.1.1
   ATP + Bicarbonate + Pyruvate → ADP + H+ + Oxaloacetate + Phosphate  (cytosol)
   Genes: HMPREF6485_RS11655

3. Pyruvate dehydrogenase (dihydrolipoamide dehydrogenase) reversible, EC 1.8.1.4
   NAD+ + Dihydrolipoamide → H+ + NADH + Lipoamide  (cytosol)
   Genes: lpdA

4. Oxoglutarate dehydrogenase (lipoamide), EC 1.2.4.2
   2-Oxoglutarate + H+ + Lipoamide ⇌ CO2 + S Succinyldihydrolipoamide  (cytosol)

Subsystem: TCA cycle